Membrane Lipid Metabolism in an organism or community that the file does not name
Subsystem of iM1515_updated (IdunBurgos/SteadierCom-Case-Studies), a genome-scale metabolic model of an organism or community that the file does not name. It holds 43 reactions and 17 genes.
The model file names no subsystems; reactions are grouped by the subsystem or pathway that their identifiers have in BiGG, VMH, KEGG or MetaCyc, so a group may be only a fragment of its pathway.

1. Acyl-CoA dehydrogenase (octadecanoyl-CoA) (ACOAD8f)
   FAD + Stearoyl-CoA (n-C18:0CoA) ⇌ FADH2 + Trans-Octadec-2-enoyl-CoA  (cytosol)
   Genes: fadE

2. 3-hydroxyacyl-CoA dehydratase (3-hydroxyoctadecanoyl-CoA) (ECOAH8), EC 4.2.1.134, 4.2.1.17
   (S)-3-Hydroxyoctadecanoyl-CoA ⇌ H2O + Trans-Octadec-2-enoyl-CoA  (cytosol)
   Genes: fadJ or fadB

3. 3-cis-2-trans-enoyl-CoA isomerase (CTECOAI8), EC 5.3.3.8
   Octadecenoyl-CoA (n-C18:1CoA) ⇌ Trans-Octadec-2-enoyl-CoA  (cytosol)
   Genes: fadB

4. Acyl-CoA dehydrogenase (dodecanoyl-CoA) (ACOAD5f), EC 1.3.99.3, 1.3.99.-, 1.3.3.6, 1.3.8.8, 1.3.8.7
   Dodecanoyl-CoA (n-C12:0CoA) + FAD ⇌ Trans-Dodec-2-enoyl-CoA + FADH2  (cytosol)
   Genes: fadE

5. 3-hydroxyacyl-CoA dehydratase (3-hydroxydodecanoyl-CoA) (ECOAH5), EC 4.2.1.17, 4.2.1.74
   (S)-3-Hydroxydodecanoyl-CoA ⇌ Trans-Dodec-2-enoyl-CoA + H2O  (cytosol)
   Genes: fadJ or fadB

6. Acyl-CoA dehydrogenase (octanoyl-CoA) (ACOAD3f), EC 1.3.99.3, 1.3.99.-, 1.3.3.6, 1.3.8.8, 1.3.8.7
   FAD + Octanoyl-CoA (n-C8:0CoA) ⇌ FADH2 + Trans-Oct-2-enoyl-CoA  (cytosol)
   Genes: fadE

7. 3-hydroxyacyl-CoA dehydratase (3-hydroxyoctanoyl-CoA) (ECOAH3), EC 4.2.1.17, 4.2.1.74
   (S)-3-Hydroxyoctanoyl-CoA ⇌ H2O + Trans-Oct-2-enoyl-CoA  (cytosol)
   Genes: fadJ or fadB

8. Acyl-CoA dehydrogenase (hexanoyl-CoA) (ACOAD2f), EC 1.3.99.3
   FAD + Hexanoyl-CoA (n-C6:0CoA) ⇌ FADH2 + Trans-Hex-2-enoyl-CoA  (cytosol)
   Genes: fadE

9. 3-hydroxyacyl-CoA dehydratase (3-hydroxyhexanoyl-CoA) (ECOAH2), EC 4.2.1.17, 4.2.1.74
   (S)-3-Hydroxyhexanoyl-CoA ⇌ H2O + Trans-Hex-2-enoyl-CoA  (cytosol)
   Genes: fadJ or fadB

10. Acyl-CoA dehydrogenase (decanoyl-CoA) (ACOAD4f), EC 1.3.99.3
   Decanoyl-CoA (n-C10:0CoA) + FAD ⇌ Trans-Dec-2-enoyl-CoA + FADH2  (cytosol)
   Genes: fadE

11. 3-hydroxyacyl-CoA dehydratase (3-hydroxydecanoyl-CoA) (ECOAH4), EC 4.2.1.17, 4.2.1.74
   (S)-3-Hydroxydecanoyl-CoA ⇌ Trans-Dec-2-enoyl-CoA + H2O  (cytosol)
   Genes: fadJ or fadB

12. Acyl-CoA dehydrogenase (tetradecanoyl-CoA) (ACOAD6f), EC 1.3.99.3, 1.3.8.9, 1.3.99.-, 1.3.3.6, 1.3.8.8, 1.3.8.7
   FAD + Tetradecanoyl-CoA (n-C14:0CoA) ⇌ FADH2 + Trans-Tetradec-2-enoyl-CoA  (cytosol)
   Genes: fadE

13. 3-hydroxyacyl-CoA dehydratase (3-hydroxytetradecanoyl-CoA) (ECOAH6), EC 4.2.1.17, 4.2.1.74
   (S)-3-Hydroxytetradecanoyl-CoA ⇌ H2O + Trans-Tetradec-2-enoyl-CoA  (cytosol)
   Genes: fadJ or fadB

14. 3-cis-2-trans-enoyl-CoA isomerase (CTECOAI6), EC 5.3.3.8
   Tetradecenoyl-CoA (n-C14:1CoA) ⇌ Trans-Tetradec-2-enoyl-CoA  (cytosol)
   Genes: fadB

15. 3-hydroxyacyl-CoA dehydrogenase (3-oxooctadecanoyl-CoA), peroxisomal (HACD8), EC 1.1.1.35
   3-Oxooctadecanoyl-CoA + H+ + NADH ⇌ (S)-3-Hydroxyoctadecanoyl-CoA + NAD+  (cytosol)
   Genes: fadB or fadJ

16. Acetyl-CoA acyltransferase (hexadecanoyl-CoA), (r) (ACACT8r)
   3-Oxooctadecanoyl-CoA + CoA ⇌ Acetyl-CoA + Palmitoyl-CoA (n-C16:0CoA)  (cytosol)
   Genes: fadI or fadA

17. Acetyl-CoA carboxylase (ACCOAC), EC 6.4.1.2
   Acetyl-CoA + ATP + Bicarbonate → ADP + H+ + Malonyl CoA + Phosphate  (cytosol)
   Genes: accD and accB and accC and accA

18. Malonyl-CoA-ACP transacylase (MCOATA), EC 2.3.1.85, 2.3.1.86, 2.3.1.0, 2.3.1.39, 2.3.1.-
   Acyl carrier protein + Malonyl CoA ⇌ CoA + Malonyl-[acyl-carrier protein]  (cytosol)
   Genes: acpP and fabD

19. Beta-ketoacyl-ACP synthase (KAS14), EC 2.3.1.180, 2.3.1.85, 2.3.1.86, 2.3.1.179, 2.3.1.-, 2.3.1.41
   Acetyl-ACP + H+ + Malonyl-[acyl-carrier protein] → Acyl carrier protein + Acetoacetyl-ACP + CO2  (cytosol)
   Genes: fabB or fabF

20. Acetyl-CoA ACP transacylase (ACOATA), EC 2.3.1.180, 2.3.1.85, 2.3.1.86, 2.3.1.179, 2.3.1.-, 2.3.1.38, 2.3.1.41
   Acyl carrier protein + Acetyl-CoA ⇌ Acetyl-ACP + CoA  (cytosol)
   Genes: acpP and fabH

21. Malonyl-ACP decarboxylase (MACPD), EC 4.1.1.87
   H+ + Malonyl-[acyl-carrier protein] → Acetyl-ACP + CO2  (cytosol)
   Genes: fabB

22. Beta-ketoacyl-ACP synthase (2) (KAS15), EC 2.3.1.180
   Acetyl-CoA + H+ + Malonyl-[acyl-carrier protein] → Acetoacetyl-ACP + CO2 + CoA  (cytosol)
   Genes: fabH

23. Acetyl-CoA C-acyltransferase (tetradecanoyl-CoA) (r) (ACACT7r), EC 2.3.1.9, 2.3.1.16, 2.3.1.155
   Acetyl-CoA + Tetradecanoyl-CoA (n-C14:0CoA) ⇌ 3-Oxohexadecanoyl-CoA + CoA  (cytosol)
   Genes: fadI or fadA

24. 3-hydroxyacyl-CoA dehydrogenase (3-oxohexadecanoyl-CoA) (HACD7), EC 1.1.1.35, 1.1.1.211
   3-Oxohexadecanoyl-CoA + H+ + NADH ⇌ (S)-3-Hydroxyhexadecanoyl-CoA + NAD+  (cytosol)
   Genes: fadJ or fadB

25. 3-hydroxyacyl-CoA dehydratase (3-hydroxyhexadecanoyl-CoA) (ECOAH7), EC 4.2.1.17, 4.2.1.74
   (S)-3-Hydroxyhexadecanoyl-CoA ⇌ H2O + Trans-Hexadec-2-enoyl-CoA  (cytosol)
   Genes: fadJ or fadB

26. Acyl-CoA dehydrogenase (hexadecanoyl-CoA) (ACOAD7f), EC 1.3.99.3, 1.3.8.9, 1.3.99.-, 1.3.3.6, 1.3.8.8, 1.3.8.7
   FAD + Palmitoyl-CoA (n-C16:0CoA) ⇌ FADH2 + Trans-Hexadec-2-enoyl-CoA  (cytosol)
   Genes: fadE

27. 3-cis-2-trans-enoyl-CoA isomerase (CTECOAI7), EC 5.3.3.8
   Hexadecenoyl-CoA (n-C16:1CoA) ⇌ Trans-Hexadec-2-enoyl-CoA  (cytosol)
   Genes: fadB

28. Acetyl-CoA C-acyltransferase (butanoyl-CoA) (r) (ACACT2r), EC 2.3.1.9, 2.3.1.16
   Acetyl-CoA + Butanoyl-CoA ⇌ 3-Oxohexanoyl-CoA + CoA  (cytosol)
   Genes: fadI or fadA

29. 3-hydroxyacyl-CoA dehydrogenase (3-oxohexanoyl-CoA) (HACD2), EC 1.1.1.35, 1.1.1.211
   3-Oxohexanoyl-CoA + H+ + NADH ⇌ (S)-3-Hydroxyhexanoyl-CoA + NAD+  (cytosol)
   Genes: fadB or fadJ

30. Acetyl-CoA C-acyltransferase (hexanoyl-CoA) (r) (ACACT3r), EC 2.3.1.9
   Acetyl-CoA + Hexanoyl-CoA (n-C6:0CoA) ⇌ 3-Oxooctanoyl-CoA + CoA  (cytosol)
   Genes: fadI or fadA

31. 3-hydroxyacyl-CoA dehydrogenase (3-oxooctanoyl-CoA) (HACD3), EC 1.1.1.35, 1.1.1.211
   3-Oxooctanoyl-CoA + H+ + NADH ⇌ (S)-3-Hydroxyoctanoyl-CoA + NAD+  (cytosol)
   Genes: fadB or fadJ

32. Acetyl-CoA C-acyltransferase (octanoyl-CoA) (r) (ACACT4r), EC 2.3.1.9, 2.3.1.16
   Acetyl-CoA + Octanoyl-CoA (n-C8:0CoA) ⇌ 3-Oxodecanoyl-CoA + CoA  (cytosol)
   Genes: fadI or fadA

33. 3-hydroxyacyl-CoA dehydrogenase (3-oxodecanoyl-CoA) (HACD4), EC 1.1.1.35, 1.1.1.211
   3-Oxodecanoyl-CoA + H+ + NADH ⇌ (S)-3-Hydroxydecanoyl-CoA + NAD+  (cytosol)
   Genes: fadB or fadJ

34. Acetyl-CoA C-acyltransferase (decanoyl-CoA) (r) (ACACT5r), EC 2.3.1.9
   Acetyl-CoA + Decanoyl-CoA (n-C10:0CoA) ⇌ 3-Oxododecanoyl-CoA + CoA  (cytosol)
   Genes: fadA or fadI

35. 3-hydroxyacyl-CoA dehydrogenase (3-oxododecanoyl-CoA) (HACD5), EC 1.1.1.35, 1.1.1.211
   3-Oxododecanoyl-CoA + H+ + NADH ⇌ (S)-3-Hydroxydodecanoyl-CoA + NAD+  (cytosol)
   Genes: fadB or fadJ

36. Acetyl-CoA C-acyltransferase (dodecanoyl-CoA) (r) (ACACT6r), EC 2.3.1.9, 2.3.1.16
   Acetyl-CoA + Dodecanoyl-CoA (n-C12:0CoA) ⇌ 3-Oxotetradecanoyl-CoA + CoA  (cytosol)
   Genes: fadI or fadA

37. 3-hydroxyacyl-CoA dehydrogenase (3-oxotetradecanoyl-CoA) (HACD6), EC 1.1.1.35, 1.1.1.211
   3-Oxotetradecanoyl-CoA + H+ + NADH ⇌ (S)-3-Hydroxytetradecanoyl-CoA + NAD+  (cytosol)
   Genes: fadB or fadJ

38. Acetyl-CoA C-acetyltransferase (ACACT1r), EC 2.3.1.9
   2 Acetyl-CoA ⇌ Acetoacetyl-CoA + CoA  (cytosol)
   Genes: atoB or fadI or fadA

39. 3-hydroxyacyl-CoA dehydrogenase (acetoacetyl-CoA) (HACD1), EC 1.1.1.35
   Acetoacetyl-CoA + H+ + NADH ⇌ (S)-3-Hydroxybutanoyl-CoA + NAD+  (cytosol)
   Genes: fadB or fadJ

40. 3-hydroxyacyl-CoA dehydratase (3-hydroxybutanoyl-CoA) (ECOAH1), EC 4.2.1.150, 4.2.1.17, 4.2.1.55
   (S)-3-Hydroxybutanoyl-CoA ⇌ Crotonoyl-CoA + H2O  (cytosol)
   Genes: fadJ or fadB

41. Acyl-CoA dehydrogenase (butanoyl-CoA) (ACOAD1fr)
   Crotonoyl-CoA + FADH2 → Butanoyl-CoA + FAD  (cytosol)
   Genes: ydiO

42. Acyl-CoA dehydrogenase (butanoyl-CoA) (ACOAD1f), EC 1.3.99.3, 1.3.8.1, 1.3.99.-, 1.3.3.6, 1.3.8.7
   Butanoyl-CoA + FAD → Crotonoyl-CoA + FADH2  (cytosol)
   Genes: fadE

43. Acetyl-CoA:oxalate CoA-transferase (ACOXT)
   Acetyl-CoA + Oxalate ⇌ Acetate + Oxalyl-CoA  (cytosol)
   Genes: yfdE

Genes: fadJ, fadB, accD, accB, accC, accA, fabB, fabF, acpP, fabD, fabH, fadI, fadA, atoB, fadE, ydiO, yfdE